One subsystem of Opitutus_sp_GAS368 (AuReMe/HoloInteract), a genome-scale metabolic model of Opitutus sp. GAS368: 6 reactions and 5 genes.

- D-ribulose 5-phosphate → H+ + formate + 1-deoxy-L-glycero-tetrulose 4-phosphate in the cytosol. 3,4-dihydroxy-2-butanone-4-phosphate synthase, encoded by BLU29_RS09945.
- 5-amino-6-(D-ribitylamino)uracil + 1-deoxy-L-glycero-tetrulose 4-phosphate → H+ + 6,7-dimethyl-8-(1-D-ribityl)lumazine + phosphate + 2 H2O in the cytosol. 6,7-dimethyl-8-ribityllumazine synthase, encoded by BLU29_RS09950.
- 2 6,7-dimethyl-8-(1-D-ribityl)lumazine + H+ → 5-amino-6-(D-ribitylamino)uracil + riboflavin in the cytosol. riboflavin synthase, encoded by BLU29_RS15500.
- ATP + riboflavin → FMN + ADP + H+ in the cytosol. riboflavin biosynthesis protein RibF, encoded by BLU29_RS13220.
- FMN + ATP + H+ ⇌ FAD + diphosphate in the cytosol. riboflavin biosynthesis protein RibF, encoded by BLU29_RS13220.
- H+ + 2,5-diamino-6-(5-phospho-D-ribitylamino)pyrimidin-4(3H)-one + H2O → 5-amino-6-(5-phospho-D-ribitylamino)uracil + ammonium in the cytosol. 2,5-diamino-6-(5-phosphoribitylamino)pyrimidin-4(3H)-one deaminase, encoded by BLU29_RS15815.

Subsystem: flavin biosynthesis III (fungi)